AGORA2 Actinomyces massiliensis 4401292: Alanine and aspartate metabolism
Organism: Actinomyces massiliensis 4401292
7 reactions and 8 genes.

1. Alanine dehydrogenase (EC 1.4.1.1)
   L-alanine + H2O + NAD+ <-> H+ + NADH + Ammonium + Pyruvate  (cytosol)
   Genes: W5W_RS0112790

2. Alanine Racemase, EC 5.1.1.1
   L-alanine <-> D-alanine  (cytosol)
   Genes: W5W_RS14740

3. D-alanine--D-alanine ligase (EC 6.3.2.4)
   2 D-alanine + ATP -> ADP + D-Alanyl-D-alanine + H+ + phosphate  (cytosol)

4. Argininosuccinate Synthase, EC 6.3.4.5
   L-aspartate + ATP + L-citrulline -> AMP + N(omega)-(L-Arginino)succinate + H+ + Diphosphate  (cytosol)
   Genes: W5W_RS0108395

5. Argininosuccinate Lyase, EC 4.3.2.1
   N(omega)-(L-Arginino)succinate <-> L-arginine + Fumarate  (cytosol)
   Genes: W5W_RS0108405

6. L-aspartase, EC 4.3.1.1
   L-aspartate -> Fumarate + Ammonium  (cytosol)
   Genes: W5W_RS0108850

7. Aspartate Transaminase, EC 2.6.1.1
   2-Oxoglutarate + L-aspartate <-> L-glutamate + Oxaloacetate  (cytosol)
   Genes: W5W_RS0110085 or W5W_RS0105620 or W5W_RS0108930